bin.5.orig (franciscozorrilla/metaGEM): Xylan Metabolism
Organism: an organism or community that the file does not name
4 reactions and 1 gene.
The model file names no subsystems; reactions are grouped by the subsystem or pathway that their identifiers have in BiGG, VMH, KEGG or MetaCyc, so a group may be only a fragment of its pathway.

- H2O + Xylan (4 backbone units, 1 glcur side chain) <=> D-Glucuronate + Xylotetraose in the cytosol. Alpha-glucuronidase, de-branching xylan, no gene assigned.
- 3 H2O + Xylotetraose <=> 4 D-Xylose in the cytosol. Exo-xylosidase, encoded by NODE_3082_length_1730_cov_2_028657.
- 2 H2O + Xylotriose <=> 3 D-Xylose in the cytosol. Exo-xylosidase, encoded by NODE_3082_length_1730_cov_2_028657.
- H2O + Xylobiose <=> 2 D-Xylose in the cytosol. Exo-xylosidase, encoded by NODE_3082_length_1730_cov_2_028657.